Phenylalanine, tyrosine and tryptophan biosynthesis in Gardnerella vaginalis
Subsystem of 2702.98 (emmamglass/bacterialvaginosis_interactions), a genome-scale metabolic model of Gardnerella vaginalis. It holds 14 reactions and 14 genes.
The model file names no subsystems; reactions are grouped by the subsystem or pathway that their identifiers have in BiGG, VMH, KEGG or MetaCyc, so a group may be only a fragment of its pathway.
Gene identifiers with a prefix, such as gvh:HMPREF9231_0415, appear to be sequence matches in KEGG and can belong to other species.

1. L-Arogenate hydro-lyase (decarboxylating), EC 4.2.1.51, 4.2.1.91
   Pretyrosine + H+ => CO2 + H2O + L-Phenylalanine  (cytosol)
   Genes: gvh:HMPREF9231_0415 or vbr:A6E01_16510 or bbay:A4V04_08065 or vow:A9237_17550 or exm:U719_06275

2. ATP:shikimate 3-phosphotransferase, EC 2.7.1.71
   Shikimate + ATP <=> 3-phosphoshikimate + ADP + H+  (cytosol)
   Genes: gvg:HMPREF0421_21086

3. 3-Phosphoshikimate 1-Carboxyvinyltransferase, EC 2.5.1.19
   Phosphoenolpyruvate + 3-phosphoshikimate => 5-O--1-Carboxyvinyl-3-phosphoshikimate + Phosphate  (cytosol)
   Genes: gvh:HMPREF9231_0977

4. Chorismate Synthase, EC 4.2.3.5
   5-O--1-Carboxyvinyl-3-phosphoshikimate => Phosphate + Chorismate  (cytosol)
   Genes: gvh:HMPREF9231_0449

5. Chorismate Mutase, EC 5.4.99.5
   Chorismate => Prephenate  (cytosol)
   Genes: gvh:HMPREF9231_0415 or gvh:HMPREF9231_1339

6. Prephenate Dehydratase, EC 4.2.1.51, 4.2.1.91
   Prephenate + H+ => H2O + CO2 + Phenylpyruvate  (cytosol)
   Genes: gvh:HMPREF9231_0415 or vbr:A6E01_16510 or bbay:A4V04_08065 or vow:A9237_17550 or exm:U719_06275

7. Prephenate Dehydrogenase, EC 1.3.1.12
   NAD + Prephenate => NADH + CO2 + p-hydroxyphenylpyruvate  (cytosol)
   Genes: gvg:HMPREF0421_21121

8. Shikimate 5-Dehydrogenase, EC 1.1.1.25, 1.1.1.282
   NADP + Shikimate <=> 3-Dehydroshikimate + NADPH + H+  (cytosol)
   Genes: gvg:HMPREF0421_20764

9. 3-DEHYDROQUINATE-DEHYDRATASE-RXN, EC 4.2.1.10
   5-Dehydroquinate <=> H2O + 3-Dehydroshikimate  (cytosol)
   Genes: gvh:HMPREF9231_0451

10. ANPRT, EC 2.4.2.18
   Anthranilate + PRPP => N-5-phosphoribosyl-anthranilate + PPi + H+  (cytosol)
   Genes: daa:AKL17_1428

11. N-(5-Phospho-beta-D-ribosyl)anthranilate ketol-isomerase, EC 5.3.1.24
   N-5-phosphoribosyl-anthranilate <=> 1-(2-carboxyphenylamino)-1-deoxyribulose 5-phosphate  (cytosol)

12. 1-(2-Carboxyphenylamino)-1-Deoxy-D-Ribulose-5-Phosphate Carboxy-Lyase(Cyclizing), EC 4.1.1.48
   1-(2-carboxyphenylamino)-1-deoxyribulose 5-phosphate + H+ => Indoleglycerol phosphate + H2O + CO2  (cytosol)

13. Dahpsyn-Rxn.N, EC 2.5.1.54, 4.1.2.15
   H2O + Phosphoenolpyruvate + D-Erythrose4-phosphate => Phosphate + DAHP  (cytosol)
   Genes: gvg:HMPREF0421_20347

14. 3-Dehydroquinate-Synthase-Rxn.D, EC 4.2.3.4
   DAHP => 5-Dehydroquinate + Phosphate  (cytosol)
   Genes: gvg:HMPREF0421_21086